CoA synthesis in Enterococcus saccharolyticus ATCC 43076
Subsystem of AGORA2 Enterococcus saccharolyticus ATCC 43076, a genome-scale metabolic model of Enterococcus saccharolyticus ATCC 43076, version 2.01. It holds 10 reactions and 10 genes.

- 2-Dehydropantoate ⇌ 3-methyl-2-oxobutanoate + formaldehyde in the cytosol. 2 dehydropantoate formaldehyde lyase 3 methyl 2 oxobutanoate forming, encoded by I572_RS07045.
- apoprotein + CoA → acyl carrier protein + H+ + adenosine 3,5-bismonophosphate(4-) in the cytosol. acyl-carrier protein synthase (EC 2.7.8.7), encoded by I572_RS02935.
- 2-Dehydropantoate + H+ + NADPH ⇌ NADP+ + (R)-Pantoate in the cytosol. 2 dehydropantoate 2 reductase (EC 1.1.1.169), encoded by I572_RS09585 or WP_016175349.1.
- ATP + (R)-Pantothenate → D-4-Phosphopantothenate + ADP + H+ in the cytosol. Pantothenate Kinase (EC 2.7.1.33), encoded by 1139996.4.64_7.peg.
- D-4-Phosphopantothenate + ATP + L-cysteine → N-((R)-4-Phosphopantothenoyl)-L-cysteine + AMP + H+ + Diphosphate in the cytosol. Phosphopantothenate-Cysteine Ligase (EC 6.3.2.-, 6.3.2.5), encoded by I572_RS05195.
- N-((R)-4-Phosphopantothenoyl)-L-cysteine + H+ → CO2 + Pantetheine 4-phosphate in the cytosol. Phosphopantothenoylcysteine Decarboxylase (EC 4.1.1.36), encoded by 1139996.4.1035.peg.
- ATP + H+ + Pantetheine 4-phosphate → Dephospho-CoA + Diphosphate in the cytosol. Phosphopantetheine Adenylyltransferase (Ec 2.7.7.3), encoded by 1139996.4.1425_15.peg.
- ATP + Dephospho-CoA → ADP + CoA + H+ in the cytosol. Dephospho Coenzyme A Kinase (EC 2.7.1.24), encoded by 1139996.4.1437_12.peg.
- ATP + pantetheine ⇌ ADP + H+ + Pantetheine 4-phosphate in the cytosol. ATP:Pantothenate 4-Phosphotransferase (EC 2.7.1.33), encoded by 1139996.4.64_7.peg.
- D-4-Phosphopantothenate + CTP + L-cysteine → N-((R)-4-Phosphopantothenoyl)-L-cysteine + CMP + H+ + Diphosphate in the cytosol. (R)-4-Phosphopantothenate:L-Cysteine Ligase Ec:6.3.2.5, encoded by 1139996.4.1036.peg.

Genes: I572_RS07045, I572_RS02935, 1139996.4.1437_12.peg, I572_RS09585, WP_016175349.1, 1139996.4.64_7.peg, 1139996.4.1035.peg, I572_RS05195, 1139996.4.1425_15.peg, 1139996.4.1036.peg